Cardiolipin Biosynthesis CL(18:0/22:5(4Z,7Z,10Z,13Z,16Z)/20:4(5Z,8Z,11Z,14Z)/18:2(9Z,12Z)) (SMP0651307)

Organism: Rattus norvegicus
Category: Metabolite Pathway / Metabolic

Summary
Cardiolipin (CL) is an important component of the inner mitochondrial membrane where it constitutes about 20% of the total lipid composition. It is essential for the optimal function of numerous enzymes that are involved in mitochondrial energy metabolism (Wikipedia). Cardiolipin biosynthesis occurs mainly in the mitochondria, but there also exists an alternative synthesis route for CDP-diacylglycerol that takes place in the endoplasmic reticulum. This second route may supplement this pathway. All membrane-localized enzymes are coloured dark green in the image. First, dihydroxyacetone phosphate (or glycerone phosphate) from glycolysis is used by the cytosolic enzyme glycerol-3-phosphate dehydrogenase [NAD(+)] to synthesize sn-glycerol 3-phosphate. Second, the mitochondrial outer membrane enzyme glycerol-3-phosphate acyltransferase esterifies an acyl-group to the sn-1 position of sn-glycerol 3-phosphate to form 1-acyl-sn-glycerol 3-phosphate (lysophosphatidic acid or LPA). Third, the enzyme 1-acyl-sn-glycerol-3-phosphate acyltransferase converts LPA into phosphatidic acid (PA or 1,2-diacyl-sn-glycerol 3-phosphate) by esterifying an acyl-group to the sn-2 position of the glycerol backbone. PA is then transferred to the inner mitochondrial membrane to continue cardiolipin synthesis. Fourth, magnesium-dependent phosphatidate cytidylyltransferase catalyzes the conversion of PA into CDP-diacylglycerol. Fifth, CDP-diacylglycerol--glycerol-3-phosphate 3-phosphatidyltransferase synthesizes phosphatidylglycerophosphate (PGP). Sixth, phosphatidylglycerophosphatase and protein-tyrosine phosphatase dephosphorylates PGP to form phosphatidylglycerol (PG). Last, cardiolipin synthase catalyzes the synthesis of cardiolipin by transferring a phosphatidyl group from a second CDP-diacylglycerol to PG. It requires a divalent metal cation cofactor.

References
PMID 15057822, PMID 22673903, PMID 15489334, PMID 15632090